SRR9205911.asm1 (Gibbons-Lab/2021_microbiome_course_data): Transport, Outer Membrane
Organism: an organism or community that the file does not name
22 reactions and 7 genes.
The model file names no subsystems; reactions are grouped by the subsystem or pathway that their identifiers have in BiGG, VMH, KEGG or MetaCyc, so a group may be only a fragment of its pathway.

reaction | equation | compartment | EC | gene rule | PMID
14GLUCANtexi: 1,4-alpha-D-glucan transport via diffusion (extracellular to periplasm) irreversible | 1,4-alpha-D-glucan [extracellular space] -> 1,4-alpha-D-glucan [periplasm] | several | 2.4.1.161 | - | -
APCtex: Ampicilin transport  extracellular | Ampicillin [extracellular space] <-> Ampicillin [periplasm] | several | - | - | -
CARNtex: L Carnosine transport via diffusion  extracellular to periplasm | L-Carnosine [extracellular space] <-> L-Carnosine [periplasm] | several | - | - | -
CMtpp: Chloramphenicol transport via TolC system | Chloramphenicol [periplasm] + H+ [periplasm] -> Chloramphenicol [extracellular space] + H+ [cytosol] | several | - | k141_0_29 or (k141_49_47 and k141_57_71) or (k141_49_45 and k141_55_119 and k141_57_71) | -
DADNtex: Deoxyadenosine transport via diffusion (extracellular to periplasm) | Deoxyadenosine [extracellular space] <-> Deoxyadenosine [periplasm] | several | - | - | -
DCYTtex: Deoxycytidine transport via diffusion (extracellular to periplasm) | Deoxycytidine [extracellular space] <-> Deoxycytidine [periplasm] | several | - | - | -
DOXRBCNtpp: Doxorubicin transport via TolC system | Doxorubicin [periplasm] + H+ [periplasm] -> Doxorubicin [extracellular space] + H+ [cytosol] | several | - | k141_49_47 and k141_57_71 | -
DURItex: Deoxyuridine transport via diffusion (extracellular to periplasm) | Deoxyuridine [extracellular space] <-> Deoxyuridine [periplasm] | several | - | - | -
FE3DCITtonex: Ferric-dicitrate transport via ton system (extracellular) | Fe(III)dicitrate [extracellular space] + H+ [periplasm] -> Fe(III)dicitrate [periplasm] + H+ [cytosol] | several | - | k141_44_109 | -
FEENTERtonex: Fe-enterobactin transport via ton system (extracellular) | Fe-enterobactin [extracellular space] + H+ [periplasm] -> Fe-enterobactin [periplasm] + H+ [cytosol] | several | - | k141_44_109 | -
FUSAtpp: Fusidic acid transport via TolC system | Fusidic acid [periplasm] + H+ [periplasm] -> Fusidic acid [extracellular space] + H+ [cytosol] | several | - | k141_49_47 and k141_57_71 | -
INStex: Inosine transport via diffusion (extracellular to periplasm) | Inosine [extracellular space] <-> Inosine [periplasm] | several | - | - | -
M_Xylt1: M xylene  outer membrane porin transport | M-Xylene [extracellular space] <-> M-Xylene [periplasm] | several | - | - | -
PENTSOtex: Pentasulfonate transport via diffusion  extracellular to periplasm | Pentanesulfonate [extracellular space] <-> Pentanesulfonate [periplasm] | several | - | - | -
PHEMEtonex: Heme ton dependend transport system  extracellular to periplasm | H+ [periplasm] + Protoheme [extracellular space] -> H+ [cytosol] + Protoheme [periplasm] | several | - | k141_57_399 | -
P_Xylt1: P xylene  outer membrane porin transport | P-methyltoluene [extracellular space] <-> P-methyltoluene [periplasm] | several | - | - | -
SALCHS4FEtonex: Salmochelin S4 Fe III transport via ton system extracellular | H+ [periplasm] + Salmochelin-S4-Fe-III [extracellular space] -> H+ [cytosol] + Salmochelin-S4-Fe-III [periplasm] | several | - | k141_57_399 | -
TNTtex: Trinitrotoluene transport via diffusion  extracellular to periplasm  irreversible | 2 4 6 Trinitrotoluene [extracellular space] -> 2 4 6 Trinitrotoluene [periplasm] | several | - | - | -
TOLtex: Toluene  outer membrane porin transport | Toluene [extracellular space] <-> Toluene [periplasm] | several | - | - | -
TTRCYCtpp: Tetracycline transport via TolC system | H+ [periplasm] + Tetracycline [periplasm] -> H+ [cytosol] + Tetracycline [extracellular space] | several | - | k141_0_29 or (k141_49_47 and k141_57_71) or (k141_49_45 and k141_55_119 and k141_57_71) | -
NOVBCNtex: Novobiocin transport via diffusion (extracellular to periplasm) | Novobiocin [extracellular space] <-> Novobiocin [periplasm] | several | - | none (spontaneous) | -
NOVBCNtpp: Novobiocin transport via TolC system | H+ [periplasm] + Novobiocin [periplasm] -> H+ [cytosol] + Novobiocin [extracellular space] | several | - | k141_49_47 and k141_57_71 | -